Model Exported from COBRA Toolbox (hongzhonglu/yeast_GEM_multi_omics_analysis): Starch and sucrose metabolism
Organism: Saccharomyces cerevisiae S288C
9 reactions and 21 genes.

reaction | equation | compartment | EC | gene rule | PMID
1,3-beta-glucan synthase | UDP-D-glucose => (1->3)-beta-D-glucan + H+ + UDP | cytoplasm | - | (RHO1 and FKS1) or (RHO1 and GSC2) or (RHO1 and FKS3) | -
1,6-beta-glucan synthase | UDP-D-glucose => (1->6)-beta-D-glucan + H+ + UDP | cytoplasm | - | SKN1 or KRE6 | -
alpha,alpha-trehalose-phosphate synthase (UDP-forming) | D-glucose 6-phosphate + UDP-D-glucose => alpha,alpha-trehalose 6-phosphate + H+ + UDP | cytoplasm | - | (TPS1 and TPS2 and TSL1) or (TPS1 and TPS2 and TPS3) | -
trehalose-phosphatase | alpha,alpha-trehalose 6-phosphate + H2O => phosphate + trehalose | cytoplasm | - | (TPS1 and TPS2 and TSL1) or (TPS1 and TPS2 and TPS3) | -
alpha,alpha-trehalase | H2O + trehalose => 2 D-glucose | cytoplasm | - | NTH1 | -
exo-1,3-beta-glucan glucohydrase | (1->3)-beta-D-glucan + H2O => D-glucose | cytoplasm | - | EXG2 or BGL2 or EXG1 or DSE4 or SPR1 | -
glycogen (starch) synthase | UDP-D-glucose => glycogen + H+ + UDP | cytoplasm | - | (GSY1 and GLG2) or (GSY1 and GLG1) or (GLG2 and GSY2) or (GLG1 and GSY2) | -
glucan 1,4-alpha-glucosidase | glycogen + H2O => D-glucose | cytoplasm | - | GDB1 | -
alpha-glucosidase | H2O + 6-O-alpha-D-glucopyranosyl-D-fructofuranose => D-fructose + D-glucose | cytoplasm | - | - | -